A KEGG organism pathway
Organism: Corynebacterium diphtheriae NCTC 13129 (Prokaryotes > Bacteria > Actinomycetota > Corynebacterium)
Genes are placed on KEGG's reference pathway by orthology. The organism may not use every step.

Reaction sequence 1:
Step 1: Pyruvate => (S)-2-Acetolactate. (S)-2-Acetolactate + CO2 <=> 2 Pyruvate (R00226, EC 2.2.1.6). Catalysed by acetolactate synthase I/II/III large subunit: ilvB (DIP1098); acetolactate synthase I/III small subunit: ilvH (DIP1099).
Step 2: (S)-2-Acetolactate <=> 3-Hydroxy-3-methyl-2-oxobutanoic acid (R05071, EC 1.1.1.86). Catalysed by ketol-acid reductoisomerase: ilvC (DIP1100).
Step 3: 3-Hydroxy-3-methyl-2-oxobutanoic acid <=> (R)-2,3-Dihydroxy-3-methylbutanoate. (R)-2,3-Dihydroxy-3-methylbutanoate + NADP+ <=> 3-Hydroxy-3-methyl-2-oxobutanoic acid + NADPH + H+ (R04440, EC 1.1.1.86). Catalysed by ketol-acid reductoisomerase: ilvC.
- Alternative to steps 2-3: (S)-2-Acetolactate => (R)-2,3-Dihydroxy-3-methylbutanoate. (R)-2,3-Dihydroxy-3-methylbutanoate + NADP+ <=> (S)-2-Acetolactate + NADPH + H+ (R04439, EC 1.1.1.86). Catalysed by ketol-acid reductoisomerase: ilvC.
Step 4: (R)-2,3-Dihydroxy-3-methylbutanoate => 3-Methyl-2-oxobutanoic acid. (R)-2,3-Dihydroxy-3-methylbutanoate <=> 3-Methyl-2-oxobutanoic acid + H2O (R04441, EC 4.2.1.9). Catalysed by dihydroxy-acid dehydratase: ilvD (DIP1096).
Step 5: 3-Methyl-2-oxobutanoic acid => L-Valine. L-Valine + 2-Oxoglutarate <=> 3-Methyl-2-oxobutanoic acid + L-Glutamate (R01214, EC 2.6.1.42). Catalysed by branched-chain amino acid aminotransferase: ilvE (DIP1636).
Step 6: New starting compound: 2-Oxobutanoate => (S)-2-Aceto-2-hydroxybutanoate. Pyruvate + 2-Oxobutanoate <=> (S)-2-Aceto-2-hydroxybutanoate + CO2 (R08648, EC 2.2.1.6). Catalysed by acetolactate synthase I/II/III large subunit: ilvB; acetolactate synthase I/III small subunit: ilvH.
Step 7: (S)-2-Aceto-2-hydroxybutanoate <=> (R)-3-Hydroxy-3-methyl-2-oxopentanoate (R05069, EC 1.1.1.86). Catalysed by ketol-acid reductoisomerase: ilvC.
Step 8: (R)-3-Hydroxy-3-methyl-2-oxopentanoate <=> (R)-2,3-Dihydroxy-3-methylpentanoate. (R)-2,3-Dihydroxy-3-methylpentanoate + NADP+ <=> (R)-3-Hydroxy-3-methyl-2-oxopentanoate + NADPH + H+ (R05068, EC 1.1.1.86). Catalysed by ketol-acid reductoisomerase: ilvC.
Step 9: (R)-2,3-Dihydroxy-3-methylpentanoate => (S)-3-Methyl-2-oxopentanoic acid. (R)-2,3-Dihydroxy-3-methylpentanoate <=> (S)-3-Methyl-2-oxopentanoic acid + H2O (R05070, EC 4.2.1.9). Catalysed by dihydroxy-acid dehydratase: ilvD.
Step 10: (S)-3-Methyl-2-oxopentanoic acid => L-Isoleucine. L-Isoleucine + 2-Oxoglutarate <=> (S)-3-Methyl-2-oxopentanoic acid + L-Glutamate (R02199, EC 2.6.1.42). Catalysed by branched-chain amino acid aminotransferase: ilvE.

Reaction sequence 2:
Step 1: 3-Methyl-2-oxobutanoic acid + Acetyl-CoA => alpha-Isopropylmalate. alpha-Isopropylmalate + CoA <=> Acetyl-CoA + 3-Methyl-2-oxobutanoic acid + H2O (R01213, EC 2.3.3.13). Catalysed by 2-isopropylmalate synthase: leuA (DIP0266).
Step 2: alpha-Isopropylmalate <=> (2R,3S)-3-Isopropylmalate. alpha-Isopropylmalate <=> 2-Isopropylmaleate + H2O (R03968, EC 4.2.1.33). Catalysed by 3-isopropylmalate/(R)-2-methylmalate dehydratase large subunit: leuC (DIP1127); 3-isopropylmalate/(R)-2-methylmalate dehydratase small subunit: leuD (DIP1128). Then: (2R,3S)-3-Isopropylmalate <=> 2-Isopropylmaleate + H2O (R04001, EC 4.2.1.33). Catalysed by 3-isopropylmalate/(R)-2-methylmalate dehydratase large subunit: leuC; 3-isopropylmalate/(R)-2-methylmalate dehydratase small subunit: leuD.
Step 3: (2R,3S)-3-Isopropylmalate => 4-Methyl-2-oxopentanoate. (2R,3S)-3-Isopropylmalate + NAD+ <=> (2S)-2-Isopropyl-3-oxosuccinate + NADH + H+ (R04426, EC 1.1.1.85). Catalysed by 3-isopropylmalate dehydrogenase: leuB (DIP1105). Then: 4-Methyl-2-oxopentanoate + CO2 <=> (2S)-2-Isopropyl-3-oxosuccinate (R01652). Non-enzymatic.

Reaction sequence 3 (genes listed for only part of it):
Step 1: Pyruvate => (R)-2-Methylmalate. Reaction R07399. No gene is listed for this step.
Step 2: (R)-2-Methylmalate => 2-Methylmaleate. (R)-2-Methylmalate <=> 2-Methylmaleate + H2O (R03896, EC 4.2.1.35). Catalysed by 3-isopropylmalate/(R)-2-methylmalate dehydratase large subunit: leuC; 3-isopropylmalate/(R)-2-methylmalate dehydratase small subunit: leuD.
Step 3: 2-Methylmaleate => D-erythro-3-Methylmalate. 2-Methylmaleate + H2O <=> D-erythro-3-Methylmalate (R03898, EC 4.2.1.35). Catalysed by 3-isopropylmalate/(R)-2-methylmalate dehydratase large subunit: leuC; 3-isopropylmalate/(R)-2-methylmalate dehydratase small subunit: leuD.
Step 4: D-erythro-3-Methylmalate => 2-Oxobutanoate. 2-Oxobutanoate + CO2 + NADH + H+ <=> D-erythro-3-Methylmalate + NAD+ (R00994, EC 1.1.1.85). Catalysed by 3-isopropylmalate dehydrogenase: leuB.

Further reactions:
- L-Threonine => 2-Oxobutanoate. L-Threonine <=> 2-Oxobutanoate + Ammonia (R00996, EC 4.3.1.19). Catalysed by threonine dehydratase: ilvA (DIP1579).
- 3-Methyl-2-oxobutanoic acid <=> L-Valine. L-Valine + Pyruvate <=> 3-Methyl-2-oxobutanoic acid + L-Alanine (R01215, EC 2.6.1.66). Catalysed by alanine-synthesizing transaminase: DIP2136.
- L-Leucine <=> 4-Methyl-2-oxopentanoate. L-Leucine + 2-Oxoglutarate <=> 4-Methyl-2-oxopentanoate + L-Glutamate (R01090, EC 2.6.1.42). Catalysed by branched-chain amino acid aminotransferase: ilvE.

Name of this pathway: Valine, leucine and isoleucine biosynthesis - Corynebacterium diphtheriae NCTC 13129
KEGG pathway cdi00290
Class: Metabolism > Amino acid metabolism

Modules complete in this genome:
- Valine/isoleucine biosynthesis, pyruvate => valine / 2-oxobutanoate => isoleucine (M00019)
- Isoleucine biosynthesis, threonine => 2-oxobutanoate => isoleucine (M00570)
- Leucine biosynthesis, 2-oxoisovalerate => 2-oxoisocaproate (M00432)
